One subsystem of AGORA2 Escherichia coli P0304777 3, a genome-scale metabolic model of Escherichia coli P0304777 3, version 2.01: 23 reactions and 17 genes.

- 2 ATP + L-glutamine + H2O + Bicarbonate -> 2 ADP + Carbamoyl phosphate + L-glutamate + 2 H+ + phosphate in the cytosol. Carbamoyl-Phosphate Synthase (Glutamine-Hydrolysing) (EC 6.3.5.5), encoded by 1116165.3.367_4.peg or 1116165.3.368_1.peg.
- L-aspartate + Carbamoyl phosphate -> N-Carbamoyl-L-aspartate + H+ + phosphate in the cytosol. aspartate carbamoyltransferase (EC 2.1.3.2), encoded by 1116165.3.4904_5.peg.
- (S)-dihydroorotate + H2O <-> N-Carbamoyl-L-aspartate + H+ in the cytosol. Dihydroorotase (EC 3.5.2.3), encoded by 1116165.3.1391_6.peg.
- ATP + L-glutamine + H2O + UTP -> ADP + CTP + L-glutamate + 2 H+ + phosphate in the cytosol. CTP Synthase (Glutamine) (EC 6.3.4.2), encoded by 1116165.3.3318_19.peg.
- (S)-dihydroorotate + Ubiquinone-8 -> Orotate + Ubiquinol-8 in the cytosol. dihydoorotic acid dehydrogenase (quinone8) (EC 1.3.5.2), encoded by 1116165.3.1270_7.peg.
- Orotate + 5-Phospho-alpha-D-ribose 1-diphosphate -> Orotidine 5-phosphate + Diphosphate in the cytosol. Orotidine-5-phosphate pyrophosphate phosphoribosyltransferase (EC 2.4.2.10), encoded by 1116165.3.4221_13.peg.
- H+ + Orotidine 5-phosphate -> CO2 + UMP in the cytosol. Orotidine-5-Phosphate Decarboxylase (EC 4.1.1.23), encoded by 1116165.3.1711_14.peg.
- (S)-dihydroorotate + Menaquinone 8 -> Menaquinol 8 + Orotate in the cytosol. dihydroorotic acid (menaquinone-8) (EC 1.3.5.2), encoded by 1116165.3.1270_7.peg.
- ATP + Uridine -> ADP + H+ + UMP in the cytosol. Uridine Kinase (ATP:Uridine) (EC 2.7.1.213, 2.7.1.48), encoded by ECP03047773_RS12080.
- Cytidine + dCTP -> CMP + dCDP + H+ in the cytosol. cytidine kinase (dCTP:Cytidine) (EC 2.7.1.48), encoded by ECP03047773_RS12080.
- Cytidine + dUTP -> CMP + dUDP + H+ in the cytosol. cytidine kinase (dUTP:Cytidine) (EC 2.7.1.48), encoded by ECP03047773_RS12080.
- Cytidine + dATP -> CMP + dADP + H+ in the cytosol. cytidine kinase (dATP:Cytidine) (EC 2.7.1.48), encoded by ECP03047773_RS12080.
- Cytidine + dGTP -> CMP + dGDP + H+ in the cytosol. cytidine kinase (dGTP:Cytidine) (EC 2.7.1.48), encoded by ECP03047773_RS12080.
- Cytidine + dTTP -> CMP + dTDP + H+ in the cytosol. cytidine kinase (dTTP:Cytidine) (EC 2.7.1.48), encoded by ECP03047773_RS12080.
- GTP + Uridine -> GDP + H+ + UMP in the cytosol. uridine kinase (GTP:Uridine) (EC 2.7.1.48), encoded by ECP03047773_RS12080.
- ITP(3-) + Uridine -> H+ + IDP(3-) + UMP in the cytosol. uridine kinase (ITP:Uridine) (EC 2.7.1.48), encoded by ECP03047773_RS12080.
- Uridine + UTP -> H+ + UDP + UMP in the cytosol. uridine kinase (UTP:Uridine) (EC 2.7.1.48), encoded by ECP03047773_RS12080.
- dCTP + Uridine -> dCDP + H+ + UMP in the cytosol. uridine kinase (dCTP:Uridine) (EC 2.7.1.48), encoded by ECP03047773_RS12080.
- dUTP + Uridine -> dUDP + H+ + UMP in the cytosol. uridine kinase (dUTP:Uridine) (EC 2.7.1.48), encoded by ECP03047773_RS12080.
- dATP + Uridine -> dADP + H+ + UMP in the cytosol. uridine kinase (dATP:Uridine) (EC 2.7.1.48), encoded by ECP03047773_RS12080.
- dGTP + Uridine -> dGDP + H+ + UMP in the cytosol. uridine kinase (dGTP:Uridine) (EC 2.7.1.48), encoded by ECP03047773_RS12080.
- dTTP + Uridine -> dTDP + H+ + UMP in the cytosol. uridine kinase (dTTP:Uridine) (EC 2.7.1.48), encoded by ECP03047773_RS12080.
- alpha-D-Ribose 5-phosphate + uracil <-> H2O + Pseudouridine 5-phosphate in the cytosol. yUMP synthetase (EC 4.2.1.70), encoded by (ECP03047773_RS06245 and ECP03047773_RS10880) or (ECP03047773_RS09390 and ECP03047773_RS15915 and ECP03047773_RS21960 and ECP03047773_RS11545 and ECP03047773_RS17130 and ECP03047773_RS16890).

Subsystem: Pyrimidine synthesis